# Metabolic pathways - Neobacillus mesonae (part 4 of 9)
KEGG pathway nmk01100
Organism: Neobacillus mesonae (Prokaryotes > Bacteria > Bacilli > Neobacillus)
Projected from a reference pathway through KEGG orthologs, so not all of it need apply to this organism.

## Thiamine salvage pathway, HMP/HET => TMP (module M00899, complete in this genome)
1. 5-(2-Hydroxyethyl)-4-methylthiazole <=> 4-Methyl-5-(2-phosphooxyethyl)thiazole. ATP + 5-(2-Hydroxyethyl)-4-methylthiazole <=> ADP + 4-Methyl-5-(2-phosphooxyethyl)thiazole (R04448, EC 2.7.1.50). Catalysed by hydroxyethylthiazole kinase: CHR53_11445.
2. New starting compound: 4-Amino-5-hydroxymethyl-2-methylpyrimidine <=> 4-Amino-2-methyl-5-(phosphooxymethyl)pyrimidine. ATP + 4-Amino-5-hydroxymethyl-2-methylpyrimidine <=> ADP + 4-Amino-2-methyl-5-(phosphooxymethyl)pyrimidine (R03471, EC 2.7.1.49). Catalysed by hydroxymethylpyrimidine/phosphomethylpyrimidine kinase: thiD (CHR53_11450).
3. 4-Amino-2-methyl-5-(phosphooxymethyl)pyrimidine <=> 4-Amino-5-hydroxymethyl-2-methylpyrimidine diphosphate. ATP + 4-Amino-2-methyl-5-(phosphooxymethyl)pyrimidine <=> ADP + 4-Amino-5-hydroxymethyl-2-methylpyrimidine diphosphate (R04509, EC 2.7.4.7). Catalysed by hydroxymethylpyrimidine/phosphomethylpyrimidine kinase: thiD.
4. 4-Amino-5-hydroxymethyl-2-methylpyrimidine diphosphate + 4-Methyl-5-(2-phosphooxyethyl)thiazole <=> Thiamin monophosphate. 4-Amino-5-hydroxymethyl-2-methylpyrimidine diphosphate + 4-Methyl-5-(2-phosphooxyethyl)thiazole <=> Diphosphate + Thiamin monophosphate (R03223, EC 2.5.1.3). Catalysed by thiamine-phosphate pyrophosphorylase: CHR53_11455.

## Serine biosynthesis, glycerate-3P => serine (module M00020, complete in this genome)
1. 3-Phospho-D-glycerate <=> 3-Phosphonooxypyruvate. 3-Phospho-D-glycerate + NAD+ <=> 3-Phosphonooxypyruvate + NADH + H+ (R01513, EC 1.1.1.95). Catalysed by D-3-phosphoglycerate dehydrogenase / 2-oxoglutarate reductase: CHR53_10850, CHR53_12315, CHR53_13330, CHR53_13350, CHR53_22110, CHR53_27670.
2. 3-Phosphonooxypyruvate <=> O-Phospho-L-serine. O-Phospho-L-serine + 2-Oxoglutarate <=> 3-Phosphonooxypyruvate + L-Glutamate (R04173, EC 2.6.1.52). Catalysed by phosphoserine aminotransferase: CHR53_22090.
3. O-Phospho-L-serine <=> L-Serine. O-Phospho-L-serine + H2O <=> L-Serine + Orthophosphate (R00582, EC 3.1.3.3). Catalysed by phosphoserine phosphatase: CHR53_16945.

## C10-C20 isoprenoid biosynthesis, bacteria (module M00364, complete in this genome)
1. Dimethylallyl diphosphate + Isopentenyl diphosphate <=> Geranyl diphosphate. Dimethylallyl diphosphate + Isopentenyl diphosphate <=> Diphosphate + Geranyl diphosphate (R01658, EC 2.5.1.1). Catalysed by geranylgeranyl diphosphate synthase, type II: CHR53_19485.
2. Geranyl diphosphate + Isopentenyl diphosphate <=> trans,trans-Farnesyl diphosphate. Geranyl diphosphate + Isopentenyl diphosphate <=> Diphosphate + trans,trans-Farnesyl diphosphate (R02003, EC 2.5.1.10). Catalysed by geranylgeranyl diphosphate synthase, type II: CHR53_19485.
3. trans,trans-Farnesyl diphosphate + Isopentenyl diphosphate <=> Geranylgeranyl diphosphate. trans,trans-Farnesyl diphosphate + Isopentenyl diphosphate <=> Diphosphate + Geranylgeranyl diphosphate (R02061, EC 2.5.1.29). Catalysed by geranylgeranyl diphosphate synthase, type II: CHR53_19485.

## Proline biosynthesis, glutamate => proline (module M00015, complete in this genome)
1. L-Glutamate <=> L-Glutamyl 5-phosphate. ATP + L-Glutamate <=> ADP + L-Glutamyl 5-phosphate (R00239, EC 2.7.2.11). Catalysed by glutamate 5-kinase: CHR53_13290, proB (CHR53_14085).
2. L-Glutamyl 5-phosphate <=> L-Glutamate 5-semialdehyde. L-Glutamate 5-semialdehyde + Orthophosphate + NADP+ <=> L-Glutamyl 5-phosphate + NADPH + H+ (R03313, EC 1.2.1.41). Catalysed by glutamate-5-semialdehyde dehydrogenase: CHR53_13285, CHR53_14080.
3. L-Glutamate 5-semialdehyde <=> (S)-1-Pyrroline-5-carboxylate. L-Glutamate 5-semialdehyde <=> (S)-1-Pyrroline-5-carboxylate + H2O (R03314). Non-enzymatic.
4. (S)-1-Pyrroline-5-carboxylate <=> L-Proline. Reaction R01251 (proC), as in step 3 of module M00972.

## Dissimilatory nitrate reduction, nitrate => ammonia (module M00530, complete in this genome)
1. Nitrate <=> Nitrite. Nitrite + Acceptor + H2O <=> Nitrate + Reduced acceptor (R00798, EC 1.7.99.-). Catalysed by nitrate reductase / nitrite oxidoreductase, alpha subunit: CHR53_17895; nitrate reductase / nitrite oxidoreductase, beta subunit: narH (CHR53_17890); assimilatory nitrate reductase catalytic subunit: CHR53_05930; nitrate reductase gamma subunit: narI (CHR53_17880). Alternatively: Nitrate + Hydroquinone <=> Nitrite + Quinone + H2O (R09497, EC 1.7.5.1). Catalysed by nitrate reductase / nitrite oxidoreductase, alpha subunit: CHR53_17895; nitrate reductase / nitrite oxidoreductase, beta subunit: narH; nitrate reductase gamma subunit: narI.
2. Nitrite <=> Ammonia. Ammonia + 2 H2O + 6 Ferricytochrome c <=> Nitrite + 6 Ferrocytochrome c + 6 H+ (R05712, EC 1.7.2.2). Catalysed by nitrite reductase (cytochrome c-552): CHR53_21655; cytochrome c nitrite reductase small subunit: CHR53_21660.

## Pyruvate oxidation, pyruvate => acetyl-CoA (module M00307, complete in this genome)
1. Pyruvate + Thiamin diphosphate => 2-(alpha-Hydroxyethyl)thiamine diphosphate. Pyruvate + Thiamin diphosphate <=> 2-(alpha-Hydroxyethyl)thiamine diphosphate + CO2 (R00014, EC 1.2.4.1, 2.2.1.6). Catalysed by pyruvate dehydrogenase E1 component subunit alpha: pdhA (CHR53_08890); pyruvate dehydrogenase E1 component subunit beta: CHR53_08895; acetolactate synthase I/II/III large subunit: CHR53_02145, CHR53_03875, ilvB, CHR53_13590, CHR53_14260, CHR53_26135; acetolactate synthase I/III small subunit: CHR53_05755.
2. 2-(alpha-Hydroxyethyl)thiamine diphosphate + Enzyme N6-(lipoyl)lysine <=> [Dihydrolipoyllysine-residue acetyltransferase] S-acetyldihydrolipoyllysine + Thiamin diphosphate (R03270, EC 1.2.4.1). Catalysed by pyruvate dehydrogenase E1 component subunit alpha: pdhA; pyruvate dehydrogenase E1 component subunit beta: CHR53_08895.
3. [Dihydrolipoyllysine-residue acetyltransferase] S-acetyldihydrolipoyllysine => Acetyl-CoA + Enzyme N6-(dihydrolipoyl)lysine. Acetyl-CoA + Enzyme N6-(dihydrolipoyl)lysine <=> CoA + [Dihydrolipoyllysine-residue acetyltransferase] S-acetyldihydrolipoyllysine (R02569, EC 2.3.1.12). Catalysed by pyruvate dehydrogenase E2 component (dihydrolipoyllysine-residue acetyltransferase): CHR53_08900, CHR53_13930.
Alternative to steps 1-3: Pyruvate <=> Acetyl-CoA. Pyruvate + CoA + NAD+ <=> Acetyl-CoA + CO2 + NADH + H+ (R00209, EC 1.2.1.104). Catalysed by pyruvate dehydrogenase E1 component subunit alpha: pdhA; pyruvate dehydrogenase E1 component subunit beta: CHR53_08895; dihydrolipoyl dehydrogenase: lpdA; pyruvate dehydrogenase E2 component (dihydrolipoyllysine-residue acetyltransferase): CHR53_08900, CHR53_13930. Alternatively: 2 Reduced ferredoxin + Acetyl-CoA + CO2 + 2 H+ <=> 2 Oxidized ferredoxin + Pyruvate + CoA (R01196, EC 1.2.7.1, 1.2.7.11). Catalysed by pyruvate ferredoxin oxidoreductase alpha subunit: CHR53_08635; pyruvate ferredoxin oxidoreductase gamma subunit: CHR53_08630; 2-oxoglutarate/2-oxoacid ferredoxin oxidoreductase subunit alpha: CHR53_09920; 2-oxoglutarate/2-oxoacid ferredoxin oxidoreductase subunit beta: CHR53_09925.
4. Enzyme N6-(dihydrolipoyl)lysine <=> Enzyme N6-(lipoyl)lysine. Reaction R07618 (lpdA), as in step 6 of module M00009.

## Phosphatidylcholine (PC) biosynthesis, PE => PC (module M00091, complete in this genome)
1. Phosphatidylethanolamine <=> Phosphatidyl-N-methylethanolamine. S-Adenosyl-L-methionine + Phosphatidylethanolamine <=> S-Adenosyl-L-homocysteine + Phosphatidyl-N-methylethanolamine (R02056, EC 2.1.1.17). Catalysed by phosphatidylethanolamine/phosphatidyl-N-methylethanolamine N-methyltransferase: CHR53_23305.
2. Phosphatidyl-N-methylethanolamine <=> Phosphatidyl-N-dimethylethanolamine. S-Adenosyl-L-methionine + Phosphatidyl-N-methylethanolamine <=> S-Adenosyl-L-homocysteine + Phosphatidyl-N-dimethylethanolamine (R03424, EC 2.1.1.71). Catalysed by phosphatidylethanolamine/phosphatidyl-N-methylethanolamine N-methyltransferase: CHR53_23305.
3. Phosphatidyl-N-dimethylethanolamine <=> Phosphatidylcholine. S-Adenosyl-L-methionine + Phosphatidyl-N-dimethylethanolamine <=> S-Adenosyl-L-homocysteine + Phosphatidylcholine (R01320, EC 2.1.1.71). Catalysed by phosphatidylethanolamine/phosphatidyl-N-methylethanolamine N-methyltransferase: CHR53_23305.

## Phosphatidylethanolamine (PE) biosynthesis, PA => PS => PE (module M00093, complete in this genome)
1. Phosphatidate <=> CDP-diacylglycerol. CTP + Phosphatidate <=> Diphosphate + CDP-diacylglycerol (R01799, EC 2.7.7.41). Catalysed by phosphatidate cytidylyltransferase: CHR53_09685.
2. CDP-diacylglycerol <=> Phosphatidylserine. CDP-diacylglycerol + L-Serine <=> CMP + Phosphatidylserine (R01800, EC 2.7.8.8). Catalysed by CDP-diacylglycerol---serine O-phosphatidyltransferase: pssA (CHR53_11140), pssA (CHR53_11760), pssA (CHR53_20250).
3. Phosphatidylserine <=> Phosphatidylethanolamine. Phosphatidylserine <=> Phosphatidylethanolamine + CO2 (R02055, EC 4.1.1.65). Catalysed by phosphatidylserine decarboxylase: CHR53_20245.

## Arginine biosynthesis, ornithine => arginine (module M00844, complete in this genome)
1. Carbamoyl phosphate + L-Ornithine <=> L-Citrulline. Carbamoyl phosphate + L-Ornithine <=> Orthophosphate + L-Citrulline (R01398, EC 2.1.3.3). Catalysed by ornithine carbamoyltransferase: argF (CHR53_06580).
2. L-Citrulline + L-Aspartate <=> N-(L-Arginino)succinate. ATP + L-Citrulline + L-Aspartate <=> AMP + Diphosphate + N-(L-Arginino)succinate (R01954, EC 6.3.4.5). Catalysed by argininosuccinate synthase: CHR53_06585.
3. N-(L-Arginino)succinate <=> L-Arginine + Fumarate. N-(L-Arginino)succinate <=> Fumarate + L-Arginine (R01086, EC 4.3.2.1). Catalysed by argininosuccinate lyase: argH (CHR53_03990), argH (CHR53_06590).

## Lipoic acid biosynthesis, animals and bacteria, octanoyl-ACP => dihydrolipoyl-H => dihydrolipoyl-E2 (module M00883, complete in this genome)
1. Octanoyl-[acp] <=> [Glycine cleavage system H]-N6-octanoyl-L-lysine. Octanoyl-[acp] + Glycine cleavage system H <=> [Glycine cleavage system H]-N6-octanoyl-L-lysine + Acyl-carrier protein (R12428, EC 2.3.1.181). Catalysed by lipoyl(octanoyl) transferase: CHR53_19700.
2. [Glycine cleavage system H]-N6-octanoyl-L-lysine <=> Dihydrolipoylprotein. [Glycine cleavage system H]-N6-octanoyl-L-lysine + [Fe-S] cluster scaffold protein carrying a [4Fe-4S]2+ cluster + 2 S-Adenosyl-L-methionine + 2 Reduced [2Fe-2S] ferredoxin + 8 H+ <=> Dihydrolipoylprotein + [Fe-S] cluster scaffold protein + 2 Hydrogen sulfide + 4 Fe2+ + 2 L-Methionine + 2 5'-Deoxyadenosine + 2 Oxidized [2Fe-2S] ferredoxin (R12424, EC 2.8.1.8). Catalysed by lipoyl synthase: lipA (CHR53_22690).
3. Dihydrolipoylprotein <=> Enzyme N6-(dihydrolipoyl)lysine. Dihydrolipoylprotein + Lipoyl-carrier protein E2 <=> Glycine cleavage system H + Enzyme N6-(dihydrolipoyl)lysine (R12432, EC 2.3.1.204). Catalysed by lipoyl-[GcvH]:protein N-lipoyltransferase: CHR53_27310.

## Cysteine biosynthesis, serine => cysteine (module M00021, complete in this genome)
1. L-Serine <=> O-Acetyl-L-serine. L-Serine + Acetyl-CoA <=> O-Acetyl-L-serine + CoA (R00586, EC 2.3.1.30). Catalysed by serine O-acetyltransferase: cysE (CHR53_00575).
2. O-Acetyl-L-serine + Hydrogen sulfide <=> L-Cysteine. O-Acetyl-L-serine + Hydrogen sulfide <=> L-Cysteine + Acetate (R00897, EC 2.5.1.47). Catalysed by cysteine synthase: cysK (CHR53_00410), cysK (CHR53_13160).

## Phosphate acetyltransferase-acetate kinase pathway, acetyl-CoA => acetate (module M00579, complete in this genome)
1. Acetyl-CoA <=> Acetyl phosphate. Acetyl-CoA + Orthophosphate <=> CoA + Acetyl phosphate (R00230, EC 2.3.1.8). Catalysed by phosphate acetyltransferase: pta (CHR53_27315); putative phosphotransacetylase: CHR53_16745, CHR53_16865.
2. Acetyl phosphate <=> Acetate. ATP + Acetate <=> ADP + Acetyl phosphate (R00315, EC 2.7.2.1). Catalysed by acetate kinase: CHR53_21350.

## UDP-GlcA/GalA biosynthesis, UDP-Glc => UDP-GlcA => UDP-GalA (module M00999, complete in this genome)
1. UDP-glucose <=> UDP-glucuronate. UDP-glucose + H2O + 2 NAD+ <=> UDP-glucuronate + 2 NADH + 2 H+ (R00286, EC 1.1.1.22). Catalysed by UDPglucose 6-dehydrogenase: CHR53_03910, CHR53_23655, CHR53_24280.
2. UDP-glucuronate <=> UDP-D-galacturonate (R01385, EC 5.1.3.6). Catalysed by UDP-glucuronate 4-epimerase: CHR53_11555.

## Reductive citrate cycle (Arnon-Buchanan cycle) (module M00173, partly present)
1. Acetyl-CoA <=> Pyruvate. Reaction R01196 (CHR53_08635, CHR53_08630, CHR53_09920, CHR53_09925), as in the alternative to steps 1-3 of module M00307.
2. Pyruvate <=> Phosphoenolpyruvate. ATP + Pyruvate + Orthophosphate <=> AMP + Phosphoenolpyruvate + Diphosphate (R00206, EC 2.7.9.1). Catalysed by pyruvate, orthophosphate dikinase: CHR53_17360.
3. Phosphoenolpyruvate <=> Oxaloacetate. Reaction R00345. No gene is listed for this step.
Alternative to steps 2-3: Pyruvate <=> Oxaloacetate. ATP + Pyruvate + HCO3- <=> ADP + Orthophosphate + Oxaloacetate (R00344, EC 6.4.1.1). Catalysed by pyruvate carboxylase: pyc (CHR53_09020).
4. Oxaloacetate <=> (S)-Malate. Reaction R00342 (mdh), as in step 10 of module M00009.
5. (S)-Malate <=> Fumarate. Reaction R01082 (CHR53_06200, fumC), as in step 9 of module M00009.
6. Fumarate <=> Succinate. Reaction R02164 (CHR53_20985, CHR53_20980, CHR53_20990), as in step 8 of module M00009.
7. Succinate <=> Succinyl-CoA. Reaction R00405 (CHR53_09620, CHR53_14030, CHR53_09615, CHR53_14035), as in step 7 of module M00009.
8. Succinyl-CoA <=> 2-Oxoglutarate. Reaction R01197 (CHR53_09920, CHR53_09925), as in the alternative to steps 4-5 of module M00009.
9. 2-Oxoglutarate <=> Isocitrate. Reaction R00267 (CHR53_21230), as in step 3 of module M00009.
10. Isocitrate <=> cis-Aconitate. Reaction R01900 (acnA), as in step 2 of module M00009.
11. cis-Aconitate <=> Citrate. Reaction R01325 (acnA), as in step 2 of module M00009.
12. Citrate <=> (3S)-Citryl-CoA. Reaction R01322. No gene is listed for this step.
13. (3S)-Citryl-CoA <=> Oxaloacetate + Acetyl-CoA. Reaction R00354. No gene is listed for this step.

## Heme biosynthesis, plants and bacteria, glutamate => heme (module M00121, partly present)
1. L-Glutamate <=> L-Glutamyl-tRNA(Glu). tRNA(Glu) + L-Glutamate + ATP <=> L-Glutamyl-tRNA(Glu) + Diphosphate + AMP (R05578, EC 6.1.1.24). Catalysed by nondiscriminating glutamyl-tRNA synthetase: CHR53_00570.
2. L-Glutamyl-tRNA(Glu) <=> (S)-4-Amino-5-oxopentanoate. Reaction R04109 (CHR53_20890), as in step 1 of module M00926.
3. (S)-4-Amino-5-oxopentanoate <=> 5-Aminolevulinate. Reaction R02272 (CHR53_06700, hemL), as in step 2 of module M00926.
4. 5-Aminolevulinate <=> Porphobilinogen. Reaction R00036 (CHR53_20870), as in step 3 of module M00926.
5. Porphobilinogen <=> Hydroxymethylbilane. Reaction R00084 (CHR53_20880), as in step 4 of module M00926.
6. Hydroxymethylbilane <=> Uroporphyrinogen III. Reaction R03165 (CHR53_20875), as in step 5 of module M00926.
7. Uroporphyrinogen III <=> Coproporphyrinogen III. Reaction R03197 (CHR53_07930), as in step 6 of module M00926.
8. Coproporphyrinogen III <=> Protoporphyrinogen IX. Coproporphyrinogen III + 2 S-Adenosyl-L-methionine <=> Protoporphyrinogen IX + 2 CO2 + 2 L-Methionine + 2 5'-Deoxyadenosine (R06895, EC 1.3.98.3). Catalysed by oxygen-independent coproporphyrinogen III oxidase: CHR53_07810, CHR53_20140.
9. Protoporphyrinogen IX <=> Protoporphyrin. Protoporphyrinogen IX + 3 Oxygen <=> Protoporphyrin + 3 Hydrogen peroxide (R03222, EC 1.3.3.4). Catalysed by protoporphyrinogen/coproporphyrinogen III oxidase: hemG, CHR53_07940.
10. Protoporphyrin <=> Heme. Protoporphyrin + Fe2+ <=> Heme + 2 H+ (R00310, EC 4.98.1.1). Catalysed by protoporphyrin/coproporphyrin ferrochelatase: hemH.

## Lysine biosynthesis, succinyl-DAP pathway, aspartate => lysine (module M00016, partly present)
1. L-Aspartate <=> 4-Phospho-L-aspartate. Reaction R00480 (CHR53_09790, CHR53_17750, CHR53_21000), as in step 1 of module M00525.
2. 4-Phospho-L-aspartate <=> L-Aspartate 4-semialdehyde. Reaction R02291 (asd), as in step 2 of module M00525.
3. L-Aspartate 4-semialdehyde <=> (2S,4S)-4-Hydroxy-2,3,4,5-tetrahydrodipicolinate. Reaction R10147 (CHR53_03130, CHR53_09795, CHR53_09970, dapA), as in step 3 of module M00525.
4. (2S,4S)-4-Hydroxy-2,3,4,5-tetrahydrodipicolinate <=> 2,3,4,5-Tetrahydrodipicolinate. Reaction R04198 (CHR53_18750), as in step 4 of module M00525. Alternatively: Reaction R04199 (CHR53_18750), as in step 4 of module M00525.
5. 2,3,4,5-Tetrahydrodipicolinate <=> N-Succinyl-2-L-amino-6-oxoheptanedioate. Reaction R04365. No gene is listed for this step.
6. N-Succinyl-2-L-amino-6-oxoheptanedioate <=> N-Succinyl-LL-2,6-diaminoheptanedioate. N-Succinyl-LL-2,6-diaminoheptanedioate + 2-Oxoglutarate <=> N-Succinyl-2-L-amino-6-oxoheptanedioate + L-Glutamate (R04475, EC 2.6.1.17). Catalysed by acetylornithine/N-succinyldiaminopimelate aminotransferase: CHR53_06565.
7. N-Succinyl-LL-2,6-diaminoheptanedioate <=> LL-2,6-Diaminoheptanedioate. N-Succinyl-LL-2,6-diaminoheptanedioate + H2O <=> Succinate + LL-2,6-Diaminoheptanedioate (R02734, EC 3.5.1.18). Catalysed by succinyl-diaminopimelate desuccinylase: CHR53_13010, CHR53_21565, CHR53_25885.
8. LL-2,6-Diaminoheptanedioate <=> meso-2,6-Diaminoheptanedioate. Reaction R02735 (CHR53_18090), as in step 8 of module M00525.
9. meso-2,6-Diaminoheptanedioate <=> L-Lysine. Reaction R00451 (lysA, CHR53_22300), as in step 9 of module M00525.

## Cobalamin biosynthesis, cobyrinate a,c-diamide => cobalamin (module M00122, partly present)
1. Cob(II)yrinate a,c diamide <=> Adenosyl cobyrinate a,c diamide. 2 ATP + 2 Cob(II)yrinate a,c diamide + [Reduced NADPH---hemoprotein reductase] <=> 2 Triphosphate + 2 Adenosyl cobyrinate a,c diamide + [Oxidized NADPH---hemoprotein reductase] (R12184, EC 2.5.1.17). Catalysed by cob(I)alamin adenosyltransferase: CHR53_11245.
2. Adenosyl cobyrinate a,c diamide <=> Adenosyl cobyrinate hexaamide. Adenosyl cobyrinate a,c diamide + 4 L-Glutamine + 4 ATP + 4 H2O <=> Adenosyl cobyrinate hexaamide + 4 L-Glutamate + 4 Orthophosphate + 4 ADP (R05225, EC 6.3.5.10). Catalysed by adenosylcobyric acid synthase: CHR53_11225.
3. Adenosyl cobyrinate hexaamide <=> Adenosyl cobinamide. ATP + Adenosyl cobyrinate hexaamide + (R)-1-Aminopropan-2-ol <=> ADP + Orthophosphate + Adenosyl cobinamide (R07302, EC 6.3.1.10). Catalysed by adenosylcobinamide-phosphate synthase: CHR53_11215.
4. Adenosyl cobinamide <=> Adenosyl cobinamide phosphate. Adenosyl cobinamide + ATP <=> Adenosyl cobinamide phosphate + ADP (R05221, EC 2.7.1.156). Catalysed by adenosylcobinamide kinase / adenosylcobinamide-phosphate guanylyltransferase: CHR53_11220, CHR53_11240. Alternatively: Adenosyl cobinamide + GTP <=> Adenosyl cobinamide phosphate + GDP (R06558, EC 2.7.1.156). Catalysed by adenosylcobinamide kinase / adenosylcobinamide-phosphate guanylyltransferase: CHR53_11220, CHR53_11240.
Alternative to steps 3-4: Adenosyl cobyrinate hexaamide <=> Adenosyl cobinamide phosphate. Adenosyl cobyrinate hexaamide + D-1-Aminopropan-2-ol O-phosphate + ATP <=> Adenosyl cobinamide phosphate + ADP + Orthophosphate (R06529, EC 6.3.1.10). Catalysed by adenosylcobinamide-phosphate synthase: CHR53_11215.
5. Adenosyl cobinamide phosphate <=> Adenosine-GDP-cobinamide. Adenosyl cobinamide phosphate + GTP <=> Adenosine-GDP-cobinamide + Diphosphate (R05222, EC 2.7.7.62). Catalysed by adenosylcobinamide kinase / adenosylcobinamide-phosphate guanylyltransferase: CHR53_11220, CHR53_11240.
6. New starting compound: Dimethylbenzimidazole <=> N1-(5-Phospho-alpha-D-ribosyl)-5,6-dimethylbenzimidazole. Reaction R04148. No gene is listed for this step.
7. N1-(5-Phospho-alpha-D-ribosyl)-5,6-dimethylbenzimidazole <=> alpha-Ribazole. N1-(5-Phospho-alpha-D-ribosyl)-5,6-dimethylbenzimidazole + H2O <=> alpha-Ribazole + Orthophosphate (R04594, EC 3.1.3.73). Catalysed by alpha-ribazole phosphatase: CHR53_11235.
8. Adenosine-GDP-cobinamide + alpha-Ribazole <=> Cobamide coenzyme. Cobamide coenzyme + GMP <=> Adenosine-GDP-cobinamide + alpha-Ribazole (R05223, EC 2.7.8.26). Catalysed by adenosylcobinamide-GDP ribazoletransferase: cobS (CHR53_11230).

## Pimeloyl-ACP biosynthesis, BioC-BioH pathway, malonyl-ACP => pimeloyl-ACP (module M00572, partly present)
1. Malonyl-[acyl-carrier protein] <=> Malonyl-[acp] methyl ester. Reaction R09543. No gene is listed for this step.
2. Malonyl-[acp] methyl ester <=> 3-Ketoglutaryl-[acp] methyl ester. Malonyl-[acp] methyl ester + Malonyl-[acyl-carrier protein] <=> 3-Ketoglutaryl-[acp] methyl ester + CO2 + Acyl-carrier protein (R10115, EC 2.3.1.179). Catalysed by 3-oxoacyl-[acyl-carrier-protein] synthase II: fabF.
3. 3-Ketoglutaryl-[acp] methyl ester <=> 3-Hydroxyglutaryl-[acp] methyl ester. 3-Ketoglutaryl-[acp] methyl ester + NADPH + H+ <=> 3-Hydroxyglutaryl-[acp] methyl ester + NADP+ (R10116, EC 1.1.1.100). Catalysed by 3-oxoacyl-[acyl-carrier protein] reductase: CHR53_02910, CHR53_08760, CHR53_09535, fabG, CHR53_15320, CHR53_22240, CHR53_24540, CHR53_26325.
4. 3-Hydroxyglutaryl-[acp] methyl ester <=> Enoylglutaryl-[acp] methyl ester. 3-Hydroxyglutaryl-[acp] methyl ester <=> Enoylglutaryl-[acp] methyl ester + H2O (R10117, EC 4.2.1.59). Catalysed by 3-hydroxyacyl-[acyl-carrier-protein] dehydratase: fabZ.
5. Enoylglutaryl-[acp] methyl ester <=> Glutaryl-[acp] methyl ester. Enoylglutaryl-[acp] methyl ester + NADPH + H+ <=> Glutaryl-[acp] methyl ester + NADP+ (R10118, EC 1.3.1.10). Catalysed by enoyl-[acyl-carrier protein] reductase I: CHR53_08390.
6. Glutaryl-[acp] methyl ester <=> 3-Ketopimeloyl-[acp] methyl ester. Glutaryl-[acp] methyl ester + Malonyl-[acyl-carrier protein] <=> 3-Ketopimeloyl-[acp] methyl ester + CO2 + Acyl-carrier protein (R10119, EC 2.3.1.179). Catalysed by 3-oxoacyl-[acyl-carrier-protein] synthase II: fabF.
7. 3-Ketopimeloyl-[acp] methyl ester <=> 3-Hydroxypimeloyl-[acp] methyl ester. 3-Ketopimeloyl-[acp] methyl ester + NADPH + H+ <=> 3-Hydroxypimeloyl-[acp] methyl ester + NADP+ (R10120, EC 1.1.1.100). Catalysed by 3-oxoacyl-[acyl-carrier protein] reductase: CHR53_02910, CHR53_08760, CHR53_09535, fabG, CHR53_15320, CHR53_22240, CHR53_24540, CHR53_26325.
8. 3-Hydroxypimeloyl-[acp] methyl ester <=> Enoylpimeloyl-[acp] methyl ester. 3-Hydroxypimeloyl-[acp] methyl ester <=> Enoylpimeloyl-[acp] methyl ester + H2O (R10121, EC 4.2.1.59). Catalysed by 3-hydroxyacyl-[acyl-carrier-protein] dehydratase: fabZ.
9. Enoylpimeloyl-[acp] methyl ester <=> Pimeloyl-[acyl-carrier protein] methyl ester. Enoylpimeloyl-[acp] methyl ester + NADPH + H+ <=> Pimeloyl-[acyl-carrier protein] methyl ester + NADP+ (R10122, EC 1.3.1.10). Catalysed by enoyl-[acyl-carrier protein] reductase I: CHR53_08390.
10. Pimeloyl-[acyl-carrier protein] methyl ester <=> Pimeloyl-[acyl-carrier protein]. Reaction R09725. No gene is listed for this step.

## Thiamine biosynthesis, prokaryotes, AIR (+ DXP/glycine) => TMP/TPP (module M00895, partly present)
1. Sulfur-carrier protein <=> Adenylyl-[sulfur-carrier protein]. Sulfur-carrier protein + ATP <=> Adenylyl-[sulfur-carrier protein] + Diphosphate (R07459, EC 2.7.7.73). Catalysed by sulfur carrier protein ThiS adenylyltransferase: CHR53_16575, CHR53_27340.
2. Adenylyl-[sulfur-carrier protein] <=> Thiocarboxy-[sulfur-carrier protein]. [Enzyme]-S-sulfanylcysteine + Adenylyl-[sulfur-carrier protein] + Reduced acceptor <=> AMP + Thiocarboxy-[sulfur-carrier protein] + [Enzyme]-cysteine + Acceptor (R07461, EC 2.8.1.4). Catalysed by tRNA uracil 4-sulfurtransferase: CHR53_21405.
3. New starting compound: Glycine <=> Iminoglycine. Glycine + Oxygen <=> Iminoglycine + Hydrogen peroxide (R07463, EC 1.4.3.19). Catalysed by glycine oxidase: thiO (CHR53_16590).
4. 1-Deoxy-D-xylulose 5-phosphate + Iminoglycine + Thiocarboxy-[sulfur-carrier protein] <=> 2-[(2R,5Z)-2-Carboxy-4-methylthiazol-5(2H)-ylidene]ethyl phosphate. 1-Deoxy-D-xylulose 5-phosphate + Iminoglycine + Thiocarboxy-[sulfur-carrier protein] <=> 2-[(2R,5Z)-2-Carboxy-4-methylthiazol-5(2H)-ylidene]ethyl phosphate + Sulfur-carrier protein + 2 H2O (R10247, EC 2.8.1.10). Catalysed by thiazole synthase: CHR53_16580.
5. 2-[(2R,5Z)-2-Carboxy-4-methylthiazol-5(2H)-ylidene]ethyl phosphate <=> 2-(2-Carboxy-4-methylthiazol-5-yl)ethyl phosphate (R09977, EC 5.3.99.10). Catalysed by thiazole tautomerase (transcriptional regulator TenI): CHR53_16595.
6. New starting compound: Aminoimidazole ribotide <=> 4-Amino-2-methyl-5-(phosphooxymethyl)pyrimidine. Aminoimidazole ribotide + S-Adenosyl-L-methionine <=> 4-Amino-2-methyl-5-(phosphooxymethyl)pyrimidine + 5'-Deoxyadenosine + L-Methionine + Formate + CO (R03472, EC 4.1.99.17). Catalysed by phosphomethylpyrimidine synthase: CHR53_13630.
7. 4-Amino-2-methyl-5-(phosphooxymethyl)pyrimidine <=> 4-Amino-5-hydroxymethyl-2-methylpyrimidine diphosphate. Reaction R04509 (thiD), as in step 3 of module M00899.
8. 4-Amino-5-hydroxymethyl-2-methylpyrimidine diphosphate + 2-(2-Carboxy-4-methylthiazol-5-yl)ethyl phosphate <=> Thiamin monophosphate. 4-Amino-5-hydroxymethyl-2-methylpyrimidine diphosphate + 2-(2-Carboxy-4-methylthiazol-5-yl)ethyl phosphate <=> Thiamin monophosphate + Diphosphate + CO2 (R10712, EC 2.5.1.3). Catalysed by thiamine-phosphate pyrophosphorylase: CHR53_11455.
9. Thiamin monophosphate <=> Thiamin diphosphate. Reaction R00617. No gene is listed for this step.

## Leucine degradation, leucine => acetoacetate + acetyl-CoA (module M00036, partly present)
1. L-Leucine <=> 4-Methyl-2-oxopentanoate. L-Leucine + 2-Oxoglutarate <=> 4-Methyl-2-oxopentanoate + L-Glutamate (R01090, EC 2.6.1.42). Catalysed by branched-chain amino acid aminotransferase: CHR53_04060, CHR53_06310.
2. 4-Methyl-2-oxopentanoate + Enzyme N6-(lipoyl)lysine => [Dihydrolipoyllysine-residue (2-methylpropanoyl)transferase] S-(3-methylbutanoyl)dihydrolipoyllysine. 4-Methyl-2-oxopentanoate + Thiamin diphosphate <=> 3-Methyl-1-hydroxybutyl-ThPP + CO2 (R07601, EC 1.2.4.4). Catalysed by 2-oxoisovalerate dehydrogenase E1 component subunit alpha: CHR53_19415, pdhA (CHR53_20480); 2-oxoisovalerate dehydrogenase E1 component subunit beta: CHR53_19410, CHR53_20475. Then: 3-Methyl-1-hydroxybutyl-ThPP + Enzyme N6-(lipoyl)lysine <=> [Dihydrolipoyllysine-residue (2-methylpropanoyl)transferase] S-(3-methylbutanoyl)dihydrolipoyllysine + Thiamin diphosphate (R07602, EC 1.2.4.4). Catalysed by 2-oxoisovalerate dehydrogenase E1 component subunit alpha: CHR53_19415, pdhA; 2-oxoisovalerate dehydrogenase E1 component subunit beta: CHR53_19410, CHR53_20475.
3. [Dihydrolipoyllysine-residue (2-methylpropanoyl)transferase] S-(3-methylbutanoyl)dihydrolipoyllysine <=> 3-Methylbutanoyl-CoA + Enzyme N6-(dihydrolipoyl)lysine. 3-Methylbutanoyl-CoA + Enzyme N6-(dihydrolipoyl)lysine <=> CoA + [Dihydrolipoyllysine-residue (2-methylpropanoyl)transferase] S-(3-methylbutanoyl)dihydrolipoyllysine (R04097, EC 2.3.1.168). Catalysed by 2-oxoisovalerate dehydrogenase E2 component (dihydrolipoyl transacylase): CHR53_19405, CHR53_20470.
4. Enzyme N6-(dihydrolipoyl)lysine <=> Enzyme N6-(lipoyl)lysine. Reaction R07618 (lpdA), as in step 6 of module M00009.
5. From the product of step 3: 3-Methylbutanoyl-CoA <=> 3-Methylcrotonyl-CoA. 3-Methylbutanoyl-CoA + FAD <=> 3-Methylcrotonyl-CoA + FADH2 (R04095, EC 1.3.8.7). Catalysed by acyl-CoA dehydrogenase: CHR53_05825.
6. 3-Methylcrotonyl-CoA <=> 3-Methylglutaconyl-CoA. Reaction R04138. No gene is listed for this step.
7. 3-Methylglutaconyl-CoA <=> (S)-3-Hydroxy-3-methylglutaryl-CoA. Reaction R02085. No gene is listed for this step.
8. (S)-3-Hydroxy-3-methylglutaryl-CoA <=> Acetoacetate. (S)-3-Hydroxy-3-methylglutaryl-CoA <=> Acetyl-CoA + Acetoacetate (R01360, EC 4.1.3.4). Catalysed by hydroxymethylglutaryl-CoA lyase: CHR53_19265.

## Phenylacetate degradation, phenylaxetate => acetyl-CoA/succinyl-CoA (module M00878, partly present)
1. Phenylacetic acid <=> Phenylacetyl-CoA. ATP + Phenylacetic acid + CoA <=> AMP + Diphosphate + Phenylacetyl-CoA (R02539, EC 6.2.1.30). Catalysed by phenylacetate-CoA ligase: paaF (CHR53_20340).
2. Phenylacetyl-CoA <=> 2-(1,2-Epoxy-1,2-dihydrophenyl)acetyl-CoA. Phenylacetyl-CoA + Oxygen + NADPH + H+ <=> 2-(1,2-Epoxy-1,2-dihydrophenyl)acetyl-CoA + H2O + NADP+ (R09838, EC 1.14.13.149). Catalysed by ring-1,2-phenylacetyl-CoA epoxidase subunit PaaA: paaG (CHR53_20335); ring-1,2-phenylacetyl-CoA epoxidase subunit PaaB: paaH (CHR53_20330); ring-1,2-phenylacetyl-CoA epoxidase subunit PaaC: paaI (CHR53_20325); ring-1,2-phenylacetyl-CoA epoxidase subunit PaaD: paaJ (CHR53_20320).
3. 2-(1,2-Epoxy-1,2-dihydrophenyl)acetyl-CoA <=> 2-Oxepin-2(3H)-ylideneacetyl-CoA (R09837, EC 5.3.3.18). Catalysed by 2-(1,2-epoxy-1,2-dihydrophenyl)acetyl-CoA isomerase: CHR53_07825, CHR53_20305.
4. 2-Oxepin-2(3H)-ylideneacetyl-CoA <=> 3-Oxo-5,6-dehydrosuberyl-CoA semialdehyde. Reaction R09836. No gene is listed for this step.
5. 3-Oxo-5,6-dehydrosuberyl-CoA semialdehyde <=> 3-Oxo-5,6-dehydrosuberyl-CoA. Reaction R09820. No gene is listed for this step.
6. 3-Oxo-5,6-dehydrosuberyl-CoA <=> 5-Carboxy-2-pentenoyl-CoA. 3-Oxo-5,6-dehydrosuberyl-CoA + CoA <=> 5-Carboxy-2-pentenoyl-CoA + Acetyl-CoA (R09839, EC 2.3.1.223). Catalysed by 2-(1,2-epoxy-1,2-dihydrophenyl)acetyl-CoA isomerase: CHR53_07825, CHR53_20305.
7. 5-Carboxy-2-pentenoyl-CoA <=> (3S)-3-Hydroxyadipyl-CoA. 5-Carboxy-2-pentenoyl-CoA + H2O <=> (3S)-3-Hydroxyadipyl-CoA (R06942, EC 4.2.1.17). Catalysed by enoyl-CoA hydratase: CHR53_20310.
8. (3S)-3-Hydroxyadipyl-CoA <=> 3-Oxoadipyl-CoA. (3S)-3-Hydroxyadipyl-CoA + NAD+ <=> 3-Oxoadipyl-CoA + NADH + H+ (R06941, EC 1.1.1.157). Catalysed by 3-hydroxybutyryl-CoA dehydrogenase: CHR53_20295, CHR53_26340, CHR53_27220.
9. 3-Oxoadipyl-CoA <=> Succinyl-CoA. Succinyl-CoA + Acetyl-CoA <=> CoA + 3-Oxoadipyl-CoA (R00829, EC 2.3.1.16). Catalysed by acetyl-CoA acyltransferase: CHR53_05830, CHR53_22810.

## Lysine degradation, bacteria, L-lysine => glutarate => succinate/acetyl-CoA (module M00957, partly present)
1. L-Lysine <=> 5-Aminopentanamide. Reaction R00449. No gene is listed for this step.
2. 5-Aminopentanamide <=> 5-Aminopentanoate. Reaction R02273. No gene is listed for this step.
